Phenylobacterium-zucineum (paromita98/RECONSTRUCTION-OF-GENOME-SCALE-METABOLIC-MODEL): UTP and CTP dephosphorylation II
Organism: Phenylobacterium zucineum
7 reactions and 5 genes.

1. ATP phosphohydrolase (protein-secreting), EC 7.1.2.2, 3.6.3.14
   H2O + ATP => H+ + ADP + Phosphate  (cytosol)
   Genes: NC_011144_1_237959_239488 or NC_011144_1_3634554_3633058 or NC_011144_1_531468_532214 or NC_011144_1_542018_540570
   KEGG R00086; MetaNetX MNXR96131

2. UTP phosphohydrolase, EC 3.6.1.15
   H2O + UTP => H+ + Phosphate + UDP  (cytosol)
   KEGG R00159; MetaNetX MNXR101933

3. GTP phosphohydrolase (vesicle-releasing), EC 3.6.1.15
   H2O + GTP => H+ + Phosphate + GDP  (cytosol)
   KEGG R00335; MetaNetX MNXR102043

4. UTP:ammonia ligase(ADP-forming), EC 6.3.4.2
   NH3 + ATP + UTP => 2 H+ + ADP + Phosphate + CTP  (cytosol)
   Genes: NC_011144_1_1961280_1959643
   KEGG R00571; MetaNetX MNXR96944

5. CTP phosphohydrolase, EC 3.6.1.15
   H2O + CTP => H+ + Phosphate + CDP  (cytosol)
   KEGG R00569; MetaNetX MNXR102045

6. UTP:L-glutamine amido-ligase (ADP-forming), EC 6.3.4.2
   H2O + ATP + L-Glutamine + UTP => 2 H+ + ADP + Phosphate + L-Glutamate + CTP  (cytosol)
   Genes: NC_011144_1_1961280_1959643
   KEGG R00573; MetaNetX MNXR96945

7. ITP phosphohydrolase, EC 3.6.1.15
   H2O + ITP => H+ + Phosphate + IDP  (cytosol)
   KEGG R00719; MetaNetX MNXR100892

Genes: NC_011144_1_237959_239488, NC_011144_1_3634554_3633058, NC_011144_1_531468_532214, NC_011144_1_542018_540570, NC_011144_1_1961280_1959643